GCA_003315195.1 (dienerlab/2026_strain_course): S-(6-hydroxy-4-methylhexan-4-yl)-L-cysteinylglycine degradation
Organism: an organism or community that the file does not name
7 reactions and 6 genes.

reaction | equation | compartment | EC | gene rule | PMID
L-Cysteine hydrogen-sulfide-lyase (deaminating; pyruvate-forming) | H2O + L-Cysteine => H+ + NH3 + Pyruvate + H2S | cytosol | 4.4.1.1, 4.4.1.28 | QNRV01000001_1_155 or QNRV01000001_1_31 or QNRV01000002_1_1 or QNRV01000008_1_47 or QNRV01000008_1_48 or QNRV01000009_1_59 | -
L-Cystine L-Cysteine-lyase (deaminating) | H2O + L-Cystine <=> NH3 + Pyruvate + Thiocysteine | cytosol | 4.4.1.1, 4.4.1.28 | QNRV01000001_1_155 or QNRV01000001_1_31 or QNRV01000002_1_1 or QNRV01000008_1_47 or QNRV01000008_1_48 or QNRV01000009_1_59 | -
Cystathionine L-homocysteine-lyase (deaminating) | H2O + Cystathionine => NH3 + Homocysteine + Pyruvate | cytosol | 4.4.1.13 | QNRV01000001_1_31 or QNRV01000008_1_47 or QNRV01000008_1_48 or QNRV01000009_1_59 | -
Selenocystathionine L-homocysteine-lyase (deaminating) | H2O + Selenocystathionine => NH3 + Pyruvate + Selenohomocysteine | cytosol | 4.4.1.13 | QNRV01000001_1_31 or QNRV01000008_1_47 or QNRV01000008_1_48 or QNRV01000009_1_59 | -
S-Alkyl-L-cysteine alkylthiol-lyase (deaminating) | H2O + H+ + S-Alkyl-L-cysteine => NH3 + Pyruvate + Alkyl thiol | cytosol | 4.4.1.13 | QNRV01000001_1_31 or QNRV01000008_1_47 or QNRV01000008_1_48 or QNRV01000009_1_59 | -
RS-CH2-CH(NH3+)COO- thiol-lyase (deaminating) | H2O + H+ + S-Aryl-L-cysteine => NH3 + Pyruvate + RSH | cytosol | 4.4.1.13 | QNRV01000001_1_31 or QNRV01000008_1_47 or QNRV01000008_1_48 or QNRV01000009_1_59 | -
L-cystathionine L-homocysteine-lyase (deaminating; pyruvate-forming) | H2O + (2R)-2-azaniumyl-4-{[(2R)-2-azaniumyl-2-carboxylatoethyl]sulfanyl}butanoate => NH3 + Homocysteine + Pyruvate | cytosol | 4.4.1.13 | QNRV01000001_1_31 or QNRV01000008_1_47 or QNRV01000008_1_48 or QNRV01000009_1_59 | -

Genes: QNRV01000001_1_155, QNRV01000001_1_31, QNRV01000002_1_1, QNRV01000008_1_47, QNRV01000008_1_48, QNRV01000009_1_59